One subsystem of Bacillus_subtilis_subsp._subtilis_str._168_SEED_model (yw595/SEED), a genome-scale metabolic model of Bacillus subtilis subsp. subtilis str. 168: 5 reactions and 13 genes.

reaction | equation | compartment | EC | gene rule | PMID
acetyl-CoA:enzyme N6-(dihydrolipoyl)lysine S-acetyltransferase | Acetyl-CoA + Dihydrolipoamide <=> CoA + S-Acetyldihydrolipoamide | cytosol | 2.3.1.12 | (peg.1462) or (peg.808) | -
2-(alpha-Hydroxyethyl)thiamine diphosphate:lipoamide | Lipoamide + 2-Hydroxyethyl-ThPP <=> TPP + S-Acetyldihydrolipoamide | cytosol | 1.2.4.1 | peg.1460 and peg.1461 | -
pyruvate:thiamin diphosphate acetaldehydetransferase | Pyruvate + TPP + H+ => CO2 + 2-Hydroxyethyl-ThPP | cytosol | 1.2.4.1 | (peg.1460 and peg.1461) or (peg.2833 and peg.2834) or (peg.3608) | -
Acetaldehyde:NAD+ oxidoreductase | H2O + NAD + Acetaldehyde => NADH + Acetate + 2 H+ | cytosol | 1.2.1.5 | (peg.1936) or (peg.3801) or (peg.3888) or (peg.3991) or (peg.735) | -
Acetyl phosphate phosphohydrolase | H2O + Acetylphosphate => Phosphate + Acetate + 2 H+ | cytosol | 3.6.1.7 | peg.764 | -

Genes: peg.1460, peg.1461, peg.2833, peg.2834, peg.3608, peg.1462, peg.808, peg.1936, peg.3801, peg.3888, peg.3991, peg.735, peg.764

Subsystem: Pyruvate metabolism II: acetyl-CoA, acetogenesis from pyruvate